A KEGG organism pathway
Organism: Delftia sp. UGAL515B_04 (Prokaryotes > Bacteria > Betaproteobacteria > Delftia)
Derived from the reference map by orthology, which does not show that the pathway is active here.
Only part of this genome's gene assignments is listed here.

[Reactions]
* [Dihydrolipoyllysine-residue succinyltransferase] S-glutaryldihydrolipoyllysine => Glutaryl-CoA. Glutaryl-CoA + Enzyme N6-(dihydrolipoyl)lysine <=> CoA + [Dihydrolipoyllysine-residue succinyltransferase] S-glutaryldihydrolipoyllysine (R02571, EC 2.3.1.61). Catalysed by 2-oxoglutarate dehydrogenase E2 component (dihydrolipoamide succinyltransferase): odhB (OK021_21640).
* Enzyme N6-(dihydrolipoyl)lysine => Enzyme N6-(lipoyl)lysine. Enzyme N6-(dihydrolipoyl)lysine + NAD+ <=> Enzyme N6-(lipoyl)lysine + NADH + H+ (R07618, EC 1.8.1.4). Catalysed by dihydrolipoyl dehydrogenase: lpdA (OK021_19450), lpdA (OK021_21635).

This pathway is Lysine degradation - Delftia sp. UGAL515B_04.
KEGG pathway delu00310
Class: Metabolism > Amino acid metabolism
